1114_or_mb1_mdr_rdr_dp_mb2_lib_bz_fix (JorgeAEP/JorgeEspejel_MasterThesis): genome-scale metabolic model of an organism or community that the file does not name
File 1114_or_mb1_mdr_rdr_dp_mb2_lib_bz_fix.xml in the GitHub repository JorgeAEP/JorgeEspejel_MasterThesis.

The model has 2032 reactions, 1417 metabolites and 874 genes. Metabolites by compartment: cytosol 950, extracellular space 236, periplasm 231.
The model file names no subsystems; reactions are grouped by the subsystem or pathway that their identifiers have in BiGG, VMH, KEGG or MetaCyc, so a group may be only a fragment of its pathway.

Subsystems (reactions, genes):
- Exchange and demand reactions: 239, 0
- Transport: 138, 155
- Transport, Inner Membrane: 136, 104
- Fatty Acid Metabolism: 122, 7
- Alternate Carbon Metabolism: 104, 87
- Nucleotide Salvage Pathway: 103, 76
- Cofactor and Prosthetic Group Biosynthesis: 98, 89
- Glycerophospholipid metabolism: 87, 13
- Transport, Outer Membrane Porin: 81, 0
- Cell Envelope Biosynthesis: 50, 24
- Inorganic Ion Transport and Metabolism: 45, 38
- Membrane Lipid Metabolism: 43, 9
- Transport, Outer Membrane: 35, 0
- Transport, extracellular: 33, 27
- Arginine and proline metabolism: 32, 26
- PHAs Metabolism: 27, 1
- Purine and Pyrimidine Biosynthesis: 22, 28
- Tyrosine, Tryptophan, and Phenylalanine Metabolism: 22, 23
- Glycolysis / Gluconeogenesis: 21, 38
- Valine, leucine, and isoleucine metabolism: 20, 15
- Amino Acid Metabolism: 18, 8
- Murein Recycling: 18, 16
- Transport, ABC system: 18, 12
- Oxidative Phosphorylation: 18, 23
- Methionine Metabolism: 17, 14
- Citric Acid Cycle: 16, 18
- Nitrogen metabolism: 15, 11
- Lipids: 15, 5
- Threonine and Lysine Metabolism: 15, 17
- Reactions with no subsystem: 14, 8
- Pyruvate metabolism: 13, 14
- Murein Biosynthesis: 13, 4
- Alternate Carbon and Nitrogen source, Dipeptide Metabolism: 13, 1
- Butanoate metabolism: 12, 10
- ATP-driven transport: 12, 9
- Pentose phosphate pathway: 12, 16
- Folate Metabolism: 11, 12
- Cysteine Metabolism: 10, 13
- Carbohydrates and related molecules: 10, 8
- Histidine metabolism: 10, 13
- Alternate Carbon and Nitrogen source, Amines and Polyamines Metabolism: 10, 6
- Valine, leucine and isoleucine degradation: 9, 9
- Fatty acid synthesis: 9, 3
- Glycine and Serine Metabolism: 8, 12
- Cofactor and Prosthetic Group Metabolism: 8, 7
- Cell wall: 8, 1
- Starch and sucrose metabolism: 7, 5
- Phosphate and sulfur: 7, 1
- Mannan Metabolism: 7, 1
- Secondary transporters: 6, 1
- Redox Metabolism: 6, 8
- Iron uptake and metabolism: 6, 4
- Metabolite Repair: 6, 1
- Lipid Metabolism: 5, 3
- Alanine and Aspartate Metabolism: 5, 6
- Heavy Metal Tolerance: 5, 2
- Glyoxylate and dicarboxylate metabolism: 5, 5
- Glyoxylate Metabolism: 4, 4
- Other Amino Acid Metabolism: 4, 4
- Fatty Acid Degradation: 4, 3
- Propanoate metabolism: 4, 4
- Nucleotide Metabolism: 4, 5
- Pyrimidine catabolism: 4, 3
- Pyrimidine metabolism: 4, 5
- Fatty acid activation: 4, 1
- Transport, solvent extrusion: 4, 3
- Galactose metabolism: 4, 3
- Xylan Metabolism: 4, 2
- Anaplerotic Reactions: 4, 5
- Peptidoglycan Metabolism: 4, 1
- Fructose and mannose metabolism: 3, 4
- Amino acid metabolism: Valine, Leucine and Isoleucine biosynthesis: 3, 2
- Riboflavin metabolism: 3, 3
- Transport of unknown mechanism: 3, 0
- TCA cycle: 3, 4
- Glycerolipid metabolism: 3, 8
- Sulfur metabolism: 3, 2
- Glycine, serine and threonine metabolism: 3, 5
- Glutamate metabolism: 3, 6
- Amino acids and related molecules: 3, 2
- Polyprenyl Metabolism: 3, 2
- Channel-type facilitator: 3, 6
- NAD Metabolism: 3, 2
- Vitamin B6 metabolism: 3, 2
- Pentose and glucuronate interconversions: 2, 3
- Nucleotides and nucleic acids: 2, 3
- Tryptophan metabolism: 2, 3
- Lysine degradation: 2, 0
- Methylglyoxal Metabolism: 2, 5
- Phenylalanine, tyrosine and tryptophan biosynthesis: 2, 1
- beta-Alanine metabolism: 2, 2
- Nicotinate and nicotinamide metabolism: 2, 2
- Aromatic Compound degradation: 2, 0
- Nucleotides: 2, 0
- Folate biosynthesis: 2, 2
- Membrane bioenergetics: 2, 2
- Teichoic acid biosynthesis: 2, 1
- Terpenoid backbone biosynthesis: 2, 0
- Glucan Metabolism: 2, 2
- Photorespiration/Glyoxylate Degredation: 2, 2
- Calvin cycle/Pentose phosphate pathway: 2, 1
- Purine metabolism: 2, 3
- Central Metabolism: 2, 5
- Energy Production and Conversion: 2, 1
- Biomass and maintenance functions: 2, 2
- Gluconeogenesis: 2, 5
- 1 2 Propanediol Catabolism: 1, 0
- Benzoate degradation: 1, 1
- Urea cycle and metabolism of amino groups: 1, 1
- Aminosugars metabolism: 1, 1
- Alternate Carbon, Butanediol Metabolism: 1, 1
- IMP Biosynthesis: 1, 2
- Urea cycle/amino group metabolism: 1, 1
- Cell Envelope Biosynthesis, Cellulose Metabolism: 1, 0
- Oxidoreduction of electron transfer metabolites: 1, 1
- Sulfite metabolism: 1, 4
- Alternate Carbon and Nitrogen source, Ectoine Metabolism: 1, 1
- Fatty acid biosynthesis: 1, 0
- Phenylacetyl-CoA pathway: 1, 2
- Methane metabolism: 1, 1
- Photosynthesis: 1, 0
- Cholesterol metabolism: 1, 2
- Glycolysis: 1, 1
- One carbon pool by folate: 1, 2
- Lysine metabolism: 1, 1
- Glutathione metabolism: 1, 1
- Carbohydrate Metabolism: 1, 1
- Stickland Reaction: 1, 1
- Fatty acid elongation: 1, 3
- Laminarine Metabolism: 1, 2
- Inositol phosphate metabolism: 1, 0
- Inositol Metabolism: 1, 1
- Vitamins and Cofactor Biosynthesis: 1, 1
- Other: 1, 0
- NO3 transport: 1, 1
- Ubiquinone and other terpenoid-quinone biosynthesis: 1, 0
- Phenylalanine metabolism: 1, 0
- Glyoxylate Biosynthesis: 1, 0
- CoA Biosynthesis: 1, 1
- Pyridoxine Metabolism: 1, 1
- Raffinose Metabolism: 1, 1
- Alternate Carbon source: 1, 1
- ROS Detoxification: 1, 1
- Thiamine metabolism: 1, 0
- Aminosugar metabolism: 1, 1

Biomass reaction Biomass reaction: 0.000223 10-Formyltetrahydrofolate + 0.513689 L-Alanine + 0.000223 S-Adenosyl-L-methionine + 0.295792 L-Arginine + 0.241055 L-Asparagine + 0.241055 L-Aspartate + 54.1248 ATP + 0.005205 Calcium + 0.005205 Chloride + 0.000576 Coenzyme A + 0.0001 Co2+ + 0.133508 CTP + 0.000709 Copper + 0.09158 L-Cysteine + 0.026166 DATP + 0.027017 DCTP + 0.027017 DGTP + 0.026166 DTTP + 0.000223 Flavin adenine dinucleotide oxidized + 0.006715 Fe2+ + 0.007808 Iron (Fe3+) + 0.26316 L-Glutamine + 0.26316 L-Glutamate + 0.612638 Glycine + 0.001 Glycerol teichoic acid n45 unlinked unsubstituted + 0.001 Glycerol teichoic acid n45 unlinked D ala substituted + 0.001 Glycerol teichoic acid n45 unlinked glucose substituted + 0.215096 GTP + 48.6015 H2O + 0.094738 L-Histidine + 0.290529 L-Isoleucine + 0.195193 Potassium + 0.450531 L-Leucine + 5e-05 Lipoteichoic acid n24 linked glucose substituted + 5e-05 Lipoteichoic acid n24 linked N acetyl D glucosamine + 5e-05 Lipoteichoic acid n24 linked D alanine substituted + 5e-05 Lipoteichoic acid n24 linked unsubstituted + 0.343161 L-Lysine + 0.153686 L-Methionine + 0.008675 Magnesium + 0.000223 5,10-Methylenetetrahydrofolate + 0.000691 Manganese + 0.0001 Menaquinol 8 + 0.001831 Nicotinamide adenine dinucleotide + 0.000447 Nicotinamide adenine dinucleotide phosphate + 0.01 Peptidoglycan subunit of Bacillus subtilis C40H62N8O21 + 0.185265 L-Phenylalanine + 0.221055 L-Proline + 0.000223 Pyridoxal 5'-phosphate + 0.000223 Riboflavin + 0.215792 L-Serine + 0.004338 Sulfate + 0.000223 5,6,7,8-Tetrahydrofolate + 0.000223 Thiamine diphosphate + 0.253687 L-Threonine + 0.056843 L-Tryptophan + 0.137896 L-Tyrosine + 0.144104 UTP + 0.423162 L-Valine + 0.000341 Zinc => 53.95 ADP + 53.95 H+ + 53.9457 Phosphate + 0.773903 Diphosphate